One subsystem of KBase model GCF_000463355.1, a genome-scale metabolic model of Streptococcus intermedius B196: 10 reactions and 10 genes.
The model file names no subsystems; reactions are grouped by the subsystem or pathway that their identifiers have in BiGG, VMH, KEGG or MetaCyc, so a group may be only a fragment of its pathway.

reaction | equation | compartment | EC | gene rule | PMID
acetyl-CoA:L-serine O-acetyltransferase | Acetyl-CoA + L-Serine -> CoA + O-Acetyl-L-serine | cytosol | 2.3.1.30 | SIR_RS17805 | -
O3-acetyl-L-serine:hydrogen-sulfide 2-amino-2-carboxyethyltransferase | H2S + O-Acetyl-L-serine -> Acetate + L-Cysteine | cytosol | 2.5.1.47, 2.5.1.65 | SIR_RS16210 | -
L-Cysteine hydrogen-sulfide-lyase (deaminating; pyruvate-forming) | H2O + L-Cysteine -> NH3 + Pyruvate + H+ + H2S | cytosol | 4.1.99.1, 4.4.1.1, 4.4.1.28 | SIR_RS12410 and SIR_RS13110 | -
O-acetyl-L-homoserine:hydrogen sulfide S-(3-amino-3-carboxypropyl)transferase | H2S + O-Acetyl-L-homoserine -> Acetate + Homocysteine | cytosol | 2.5.1.49, 4.2.99.10 | - | -
5-Methyltetrahydropteroyltri-L-glutamate:L-homocysteine S-methyltransferase | Homocysteine + 5-Methyltetrahydropteroyltri-L-glutamate <-> L-Methionine + Tetrahydropteroyltri-L-glutamate | cytosol | 2.1.1.14 | SIR_RS11175 and SIR_RS11245 | -
ATP:L-methionine S-adenosyltransferase | H2O + ATP + L-Methionine -> Phosphate + PPi + S-Adenosyl-L-methionine + H+ | cytosol | 2.5.1.6 | SIR_RS13450 | -
L-methionine:oxidized-thioredoxin S-oxidoreductase | H2O + L-Methionine + trdox <-> L-Methionine S-oxide + trdrd | cytosol | 1.8.4.13, 1.8.4.14 | SIR_RS11085 and SIR_RS13820 | -
Methylthioadenosine methylthioribohydrolase | H2O + 5-Methylthioadenosine <-> Adenine + 5-Methylthio-D-ribose | cytosol | 3.2.2.16, 3.2.2.9 | SIR_RS15715 | -
S-Adenosyl-L-homocysteine homocysteinylribohydrolase | H2O + S-Adenosyl-homocysteine <-> Adenine + S-Ribosylhomocysteine | cytosol | 3.2.2.9 | SIR_RS15715 | -
Acetyl-CoA:L-homoserine O-acetyltransferase | Acetyl-CoA + L-Homoserine -> CoA + O-Acetyl-L-homoserine | cytosol | 2.3.1.31 | - | -

Genes: SIR_RS17805, SIR_RS15715, SIR_RS16210, SIR_RS11175, SIR_RS11245, SIR_RS12410, SIR_RS13110, SIR_RS13450, SIR_RS11085, SIR_RS13820

Subsystem: Cysteine and methionine metabolism